One subsystem of Lactobacillus taiwanensis strain 111z (Tjmoutinho/Lactobacillus), a genome-scale metabolic model of Lactobacillus taiwanensis: 3 reactions and 3 genes.
The model file names no subsystems; reactions are grouped by the subsystem or pathway that their identifiers have in BiGG, VMH, KEGG or MetaCyc, so a group may be only a fragment of its pathway.

1. glutamate racemase, EC 5.1.1.3
   L-Glutamate <-> D-Glutamate  (cytosol)
   Genes: 508451_._16_._peg_._1878 or 508451_._16_._peg_._924

2. UDP-N-acetylmuramoyl-L-alanine:D-glutamate ligase(ADP-forming), EC 6.3.2.9
   ATP + D-Glutamate + UDP-N-acetylmuramoyl-L-alanine -> ADP + Phosphate + H+ + UDP-N-acetylmuramoyl-L-alanyl-D-glutamate  (cytosol)
   Genes: 508451_._16_._peg_._1676

3. UDP-N-acetylmuramate:L-alanine ligase (ADP-forming), EC 6.3.2.8
   ATP + L-Alanine + UDP-MurNAc -> ADP + Phosphate + H+ + UDP-N-acetylmuramoyl-L-alanine  (cytosol)

Genes: 508451_._16_._peg_._1676, 508451_._16_._peg_._1878, 508451_._16_._peg_._924

Subsystem: D-Glutamine and D-glutamate metabolism